AGORA2 Staphylococcus epidermidis VCU071: Vitamin B12 metabolism
Organism: Staphylococcus epidermidis VCU071
11 reactions and 7 genes.

reaction | equation | compartment | EC | gene rule | PMID
Cobinamide adenyltransferase | ATP + Cobinamide + proton <-> Adenosyl cobinamide + triphosphate(5-) | cytosol | 2.5.1.17 | - | -
Adenosyl cobinamide kinase | Adenosyl cobinamide + ATP -> Adenosyl cobinamide phosphate + ADP + proton | cytosol | 2.7.1.156 | WP_002474473.1 or SEVCU071_RS02685 | -
Adenosyl cobinamide phosphate guanyltransferase | Adenosyl cobinamide phosphate + GTP + proton -> Adenosine-GDP-cobinamide + Diphosphate | cytosol | 2.7.1.156 | - | -
Adenosylcobalamin 5-phosphate synthase | Adenosine-GDP-cobinamide + N1-(alpha-D-ribosyl)-5,6-dimethylbenzimidazole -> Adenosylcobalamin + GMP + proton | cytosol | 3.1.3.73 | - | -
Adenosyl cobinamide kinase (GTP) | Adenosyl cobinamide + GTP -> Adenosyl cobinamide phosphate + GDP + proton | cytosol | 2.7.1.156 | WP_002474473.1 or SEVCU071_RS02685 | -
Oxygen Independent coproporphyrinogen-III oxidase | 2 S-Adenosyl-L-methionine + Coproporphyrinogen III -> 2 Carbon dioxide + 2 5-Deoxyadenosine + 2 L-methionine + Protoporphyrinogen IX | cytosol | 1.3.99.22 | - | -
alpha-ribazole 5-phosphate phosphatase | N1-(5-Phospho-alpha-D-ribosyl)-5,6-dimethylbenzimidazole + Water -> hydrogenphosphate + N1-(alpha-D-ribosyl)-5,6-dimethylbenzimidazole | cytosol | 3.1.3.- | - | -
S adenosyl L methionine uroporphyrinogen III C methyltransferase | S-Adenosyl-L-methionine + Uroporphyrinogen III <-> S-Adenosyl-L-homocysteine + proton + Precorrin 1 | cytosol | - | SEVCU071_RS05495 or SEVCU071_RS06380 | -
S adenosyl L methionine precorrin 1 C methyltransferase | S-Adenosyl-L-methionine + Precorrin 1 <-> S-Adenosyl-L-homocysteine + dihydrosirohydrochlorin | cytosol | - | SEVCU071_RS06380 or SEVCU071_RS05495 | -
sirohydrochlorin dehydrogenase (NAD) | dihydrosirohydrochlorin + Nicotinamide adenine dinucleotide -> proton + Nicotinamide adenine dinucleotide - reduced + sirohydrochlorin | cytosol | 1.3.1.76, 2.1.1.107 | 904325.3.1156_2.peg or 904325.3.1157_1.peg or 904325.3.967_2.peg | -
sirohydrochlorin ferrochelatase | Fe2+ + sirohydrochlorin -> 3 proton + Siroheme | cytosol | 2.1.1.107, 1.3.1.76, 4.99.1.4 | - | -

Genes: WP_002474473.1, SEVCU071_RS02685, SEVCU071_RS06380, SEVCU071_RS05495, 904325.3.1156_2.peg, 904325.3.1157_1.peg, 904325.3.967_2.peg